A KEGG organism pathway
Organism: Methylogaea oryzae (Prokaryotes > Bacteria > other Gammaproteobacteria > Methylogaea)
Derived from the reference map by orthology, which does not show that the pathway is active here.
Only part of this genome's gene assignments is listed here. (part 5 of 6)

## Further reactions
  N-Acetyl-L-citrulline <=> L-Citrulline. N-Acetyl-L-citrulline + H2O <=> Acetate + L-Citrulline (R09107, EC 3.5.1.16). Catalysed by acetylornithine deacetylase: argE.
  Anthraniloyl-CoA <=> 2-Methylquinolin-4-ol. Anthraniloyl-CoA + 2 Malonyl-CoA <=> 2-Methylquinolin-4-ol + 3 CO2 + 3 CoA (R12049, EC 2.3.1.-). Catalysed by acyl carrier protein: MoryE10_11790, acpP_2 (MoryE10_24550).
  Indoleglycerol phosphate <=> Indole. Indoleglycerol phosphate <=> Indole + D-Glyceraldehyde 3-phosphate (R02340, EC 4.2.1.20). Catalysed by tryptophan synthase alpha chain: trpA; tryptophan synthase beta chain: trpB.
  Nitrogen <=> Ammonia. 16 ATP + Nitrogen + 8 Reduced ferredoxin + 8 H+ + 16 H2O <=> 16 Orthophosphate + 16 ADP + 8 Oxidized ferredoxin + 2 Ammonia + Hydrogen (R05185, EC 1.18.6.1). Catalysed by nitrogenase molybdenum-iron protein alpha chain: nifD (MoryE10_26220); nitrogenase iron protein NifH: nifH (MoryE10_26230); nitrogenase molybdenum-iron protein beta chain: nifK (MoryE10_26210).
  Nitric oxide <=> Nitrous oxide. 2 Nitric oxide + 2 Ferrocytochrome c + 2 H+ <=> Nitrous oxide + 2 Ferricytochrome c + H2O (R00294, EC 1.7.2.5). Catalysed by nitric oxide reductase subunit B: norB (MoryE10_07400).
  Acetate <=> Acetyl-CoA. ATP + Acetate + CoA <=> AMP + Diphosphate + Acetyl-CoA (R00235, EC 6.2.1.1). Catalysed by acetyl-CoA synthetase: acsA2 (MoryE10_27000).
  5,10-Methylenetetrahydrofolate <=> 5-Methyltetrahydrofolate. 5-Methyltetrahydrofolate + NAD+ <=> 5,10-Methylenetetrahydrofolate + NADH + H+ (R07168, EC 1.5.1.54). Catalysed by methylenetetrahydrofolate reductase (NADH): metF (MoryE10_27650).
  O-Phospho-4-hydroxy-L-threonine <=> 2-Amino-3-oxo-4-phosphonooxybutyrate. O-Phospho-4-hydroxy-L-threonine + NAD+ <=> 2-Amino-3-oxo-4-phosphonooxybutyrate + NADH + H+ (R05681, EC 1.1.1.262). Catalysed by 4-hydroxythreonine-4-phosphate dehydrogenase: pdxA1 (MoryE10_24770).
  2-Amino-3-oxo-4-phosphonooxybutyrate <=> 3-Amino-2-oxopropyl phosphate. 2-Amino-3-oxo-4-phosphonooxybutyrate <=> 3-Amino-2-oxopropyl phosphate + CO2 (R07406, EC 1.1.1.262). Catalysed by 4-hydroxythreonine-4-phosphate dehydrogenase: pdxA1.
  3-Amino-2-oxopropyl phosphate <=> Pyridoxine phosphate. 3-Amino-2-oxopropyl phosphate + 1-Deoxy-D-xylulose 5-phosphate <=> Pyridoxine phosphate + Orthophosphate + 2 H2O (R05838, EC 2.6.99.2). Catalysed by pyridoxine 5-phosphate synthase: pdxJ (MoryE10_06690).
  L-4-Hydroxyphenylglycine + L-Arginine + L-Serine <=> Nocardicin G. 5 ATP + 3 L-4-Hydroxyphenylglycine + L-Arginine + L-Serine + H2O <=> 5 AMP + 5 Diphosphate + Nocardicin G + L-4-Hydroxyphenylglycyl-L-arginine (R10880). Catalysed by MbtH protein: MoryE10_17550.
  IMP <=> Inosine. IMP + H2O <=> Inosine + Orthophosphate (R01126, EC 3.1.3.5, 3.1.3.-). Catalysed by 5'-nucleotidase: MoryE10_12920; 5'/3'-nucleotidase: surE; GMP/IMP 5'-nucleotidase: MoryE10_32940.
  AMP <=> Adenosine. AMP + H2O <=> Adenosine + Orthophosphate (R00183, EC 3.1.3.5). Catalysed by 5'-nucleotidase: MoryE10_12920; 5'/3'-nucleotidase: surE.
  Inosine <=> Hypoxanthine. Inosine + Orthophosphate <=> Hypoxanthine + alpha-D-Ribose 1-phosphate (R01863, EC 2.4.2.1). Catalysed by purine/pyrimidine-nucleoside phosphorylase: MoryE10_14930.
  Thiamin monophosphate <=> Thiamine. Thiamin monophosphate + H2O <=> Thiamine + Orthophosphate (R02135, EC 3.1.3.100). Catalysed by ribosome biogenesis GTPase / thiamine phosphate phosphatase: rsgA (MoryE10_28740).
  UDP-N-acetyl-alpha-D-glucosamine <=> UDP-2-acetamido-2,6-dideoxy-beta-L-arabino-hexos-4-ulose. UDP-N-acetyl-alpha-D-glucosamine <=> UDP-2-acetamido-2,6-dideoxy-beta-L-arabino-hexos-4-ulose + H2O (R09697, EC 4.2.1.115). Catalysed by UDP-N-acetylglucosamine 4,6-dehydratase: wbjB (MoryE10_21780).
  L-Threonine <=> 2-Oxobutanoate. L-Threonine <=> 2-Oxobutanoate + Ammonia (R00996, EC 4.3.1.19). Catalysed by threonine dehydratase: ilvA1 (MoryE10_02090).
  7,8-Dihydroneopterin 3'-triphosphate <=> 6-Pyruvoyltetrahydropterin. 7,8-Dihydroneopterin 3'-triphosphate <=> 6-Pyruvoyltetrahydropterin + Triphosphate (R04286, EC 4.2.3.12). Catalysed by 6-pyruvoyltetrahydropterin/6-carboxytetrahydropterin synthase: queD.
  Ammonia <=> L-Glutamine. ATP + L-Glutamate + Ammonia <=> ADP + Orthophosphate + L-Glutamine (R00253, EC 6.3.1.2). Catalysed by glutamine synthetase: glnA (MoryE10_23290).
  (2R)-3-Sulfolactate <=> 3-Sulfopyruvate. (2R)-3-Sulfolactate + NAD+ <=> 3-Sulfopyruvate + NADH + H+ (R07136, EC 1.1.1.37). Catalysed by malate dehydrogenase: mdh.
  L-Aspartate 4-semialdehyde <=> L-2,4-Diaminobutanoate. L-Glutamate + L-Aspartate 4-semialdehyde <=> 2-Oxoglutarate + L-2,4-Diaminobutanoate (R06977, EC 2.6.1.76). Catalysed by diaminobutyrate-2-oxoglutarate transaminase: MoryE10_17460.
  L-Tyrosine <=> 3-(4-Hydroxyphenyl)pyruvate. L-Tyrosine + 2-Oxoglutarate <=> 3-(4-Hydroxyphenyl)pyruvate + L-Glutamate (R00734, EC 2.6.1.1, 2.6.1.9). Catalysed by aspartate aminotransferase: aspC; histidinol-phosphate aminotransferase: hisC1, hisC2.
  L-Serine <=> Pyruvate. L-Serine <=> Pyruvate + Ammonia (R00220, EC 4.3.1.19). Catalysed by threonine dehydratase: ilvA1.
  8-Amino-7-(carboxyamino)nonanoate <=> Dethiobiotin. 8-Amino-7-(carboxyamino)nonanoate + ATP <=> Dethiobiotin + ADP + Orthophosphate (R12934, EC 6.3.3.3). Catalysed by dethiobiotin synthetase: bioD.
  1D-myo-Inositol 3-phosphate <=> myo-Inositol. 1D-myo-Inositol 3-phosphate + H2O <=> myo-Inositol + Orthophosphate (R01187, EC 3.1.3.25). Catalysed by myo-inositol-1(or 4)-monophosphatase: suhB (MoryE10_25690), hisN (MoryE10_27770).
  L-Arginine <=> Agmatine. L-Arginine <=> Agmatine + CO2 (R00566, EC 4.1.1.19). Catalysed by arginine decarboxylase: speA (MoryE10_28100).
  UDP-alpha-D-galactose <=> UDP-glucose. UDP-glucose <=> UDP-alpha-D-galactose (R00291, EC 5.1.3.2). Catalysed by UDP-glucose 4-epimerase: galE (MoryE10_14590).
  1-Acyl-sn-glycerol 3-phosphate <=> Phosphatidate. Phosphatidate + CoA <=> 1-Acyl-sn-glycerol 3-phosphate + Acyl-CoA (R02241, EC 2.3.1.51). Catalysed by 1-acyl-sn-glycerol-3-phosphate acyltransferase: lptA_2 (MoryE10_23470).
  (S)-1-Pyrroline-5-carboxylate <=> L-Proline. L-Proline + NAD+ <=> (S)-1-Pyrroline-5-carboxylate + NADH + H+ (R01248, EC 1.5.1.2). Catalysed by pyrroline-5-carboxylate reductase: proC.
  Sedoheptulose 7-phosphate <=> D-glycero-alpha-D-manno-Heptose 7-phosphate (R09769, EC 5.3.1.28). Catalysed by D-sedoheptulose 7-phosphate isomerase: gmhA.
  Chorismate <=> Prephenate (R01715, EC 5.4.99.5). Catalysed by chorismate mutase / prephenate dehydratase: pheA (MoryE10_22950).
  Prephenate <=> Phenylpyruvate. Prephenate <=> Phenylpyruvate + H2O + CO2 (R01373, EC 4.2.1.51). Catalysed by chorismate mutase / prephenate dehydratase: pheA.
  Phenylpyruvate <=> L-Phenylalanine. L-Phenylalanine + 2-Oxoglutarate <=> Phenylpyruvate + L-Glutamate (R00694, EC 2.6.1.1, 2.6.1.9). Catalysed by aspartate aminotransferase: aspC; histidinol-phosphate aminotransferase: hisC1, hisC2.
  L-Arogenate <=> L-Phenylalanine. L-Arogenate <=> L-Phenylalanine + H2O + CO2 (R00691, EC 4.2.1.51). Catalysed by chorismate mutase / prephenate dehydratase: pheA.
  GDP-4-dehydro-6-deoxy-D-mannose <=> GDP-4-dehydro-3,6-dideoxy-alpha-D-mannose. GDP-4-dehydro-6-deoxy-D-mannose + L-Glutamate <=> GDP-4-dehydro-3,6-dideoxy-alpha-D-mannose + 2-Oxoglutarate + Ammonia (R11409, EC 4.2.1.168). Catalysed by GDP-4-dehydro-6-deoxy-alpha-D-mannose 3-dehydratase: MoryE10_16090.
  N,N'-Diacetyllegionaminate <=> CMP-N,N'-diacetyllegionaminate. CTP + N,N'-Diacetyllegionaminate <=> CMP-N,N'-diacetyllegionaminate + Diphosphate (R10182, EC 2.7.7.82). Catalysed by CMP-N,N'-diacetyllegionaminic acid synthase: MoryE10_08870.
  Nitrate <=> Nitrite. Nitrate + Hydroquinone <=> Nitrite + Quinone + H2O (R09497, EC 1.7.5.1). Catalysed by nitrate reductase / nitrite oxidoreductase, alpha subunit: narG; nitrate reductase / nitrite oxidoreductase, beta subunit: narH; nitrate reductase gamma subunit: narI.
  Methanol <=> Formaldehyde. Methanol + 2 Ferricytochrome cL <=> Formaldehyde + 2 Ferrocytochrome cL + 2 H+ (R01146, EC 1.1.2.7). Catalysed by methanol dehydrogenase (cytochrome c) subunit 1: MoryE10_30890; methanol dehydrogenase (cytochrome c) subunit 2: MoryE10_30860.
  UDP-N-acetyl-alpha-D-glucosamine <=> UDP-N-acetyl-D-mannosamine (R00420, EC 5.1.3.14). Catalysed by UDP-N-acetylglucosamine 2-epimerase (non-hydrolysing): MoryE10_21790.
  Ubiquinone + NADH + H+ => Ubiquinol + NAD+. Ubiquinone + NADH + H+ + 4 H+ <=> Ubiquinol + NAD+ + 4 H+ (R11945, EC 7.1.1.2). Catalysed by NADH-quinone oxidoreductase subunit M: nuoM3_1 (MoryE10_11420), nuoM3_2 (MoryE10_11430), nuoM2 (MoryE10_11470).
  D-Ribose 5-phosphate <=> 5-Phospho-alpha-D-ribose 1-diphosphate. ATP + D-Ribose 5-phosphate <=> AMP + 5-Phospho-alpha-D-ribose 1-diphosphate (R01049, EC 2.7.6.1). Catalysed by ribose-phosphate pyrophosphokinase: prs (MoryE10_03660), MoryE10_13240.
  Thiosulfate <=> Sulfate. Thiosulfate + 5 H2O + 8 Ferricytochrome c <=> 2 Sulfate + 8 Ferrocytochrome c + 10 H+ (R10151). Catalysed by sulfur-oxidizing protein SoxY: MoryE10_30940; sulfur-oxidizing protein SoxZ: soxZ (MoryE10_02570).
  Hydrogen sulfide <=> Sulfur. Hydrogen sulfide + 2 Ferricytochrome c <=> Sulfur + 2 Ferrocytochrome c + 2 H+ (R09499, EC 1.8.2.3). Catalysed by cytochrome subunit of sulfide dehydrogenase: MoryE10_21750.
  2-Oxoadipate <=> Glutaryl-CoA. 2-Oxoadipate + CoA + NAD+ <=> Glutaryl-CoA + CO2 + NADH + H+ (R01933, EC 1.2.1.-). Catalysed by dihydrolipoyl dehydrogenase: lpdA.
  Presqualene diphosphate <=> 4,4'-Diapophytoene. Presqualene diphosphate <=> 4,4'-Diapophytoene + Diphosphate (R09793, EC 2.5.1.96). Catalysed by 4,4'-diapophytoene synthase: MoryE10_13360.
  Malonyl-[acyl-carrier protein] + Hexadecanoyl-[acp] <=> 3-Oxostearoyl-[acp]. Hexadecanoyl-[acp] + Malonyl-[acyl-carrier protein] <=> 3-Oxostearoyl-[acp] + Acyl-carrier protein + CO2 (R07762, EC 2.3.1.179, 2.3.1.41). Catalysed by 3-oxoacyl-[acyl-carrier-protein] synthase I: MoryE10_18390, fabF_1, MoryE10_24620; 3-oxoacyl-[acyl-carrier-protein] synthase II: fabF1, fabF_2.
  3-Oxostearoyl-[acp] <=> (3R)-3-Hydroxyoctadecanoyl-[acyl-carrier protein]. 3-Oxostearoyl-[acp] + NADPH + H+ <=> (3R)-3-Hydroxyoctadecanoyl-[acyl-carrier protein] + NADP+ (R07763, EC 1.1.1.100). Catalysed by 3-oxoacyl-[acyl-carrier protein] reductase: fabG, MoryE10_19310.
  (3R)-3-Hydroxyoctadecanoyl-[acyl-carrier protein] <=> (2E)-Octadecenoyl-[acp]. (3R)-3-Hydroxyoctadecanoyl-[acyl-carrier protein] <=> (2E)-Octadecenoyl-[acp] + H2O (R07764, EC 2.3.1.-, 4.2.1.-). Catalysed by 3-hydroxyacyl-[acyl-carrier-protein] dehydratase: fabZ.
  Retinol <=> Retinal. Retinol + NAD+ <=> Retinal + NADH + H+ (R02124, EC 1.1.1.1). Catalysed by alcohol dehydrogenase: MoryE10_27690.
  Pantetheine 4'-phosphate <=> Dephospho-CoA. Dephospho-CoA + H2O <=> Pantetheine 4'-phosphate + AMP (R03036, EC 3.6.1.9). Catalysed by nucleoside triphosphate diphosphatase: MoryE10_07480.
  Propanoyl-CoA <=> Propanoyl phosphate. Propanoyl-CoA + Orthophosphate <=> Propanoyl phosphate + CoA (R00921, EC 2.3.1.8). Catalysed by phosphate acetyltransferase: pta.
  L-Glutamate <=> L-Glutamine. L-Glutamine + H2O <=> L-Glutamate + Ammonia (R00256, EC 6.3.5.5). Catalysed by carbamoyl-phosphate synthase large subunit: carB; carbamoyl-phosphate synthase small subunit: carA.
  L-Glutamate <=> D-Glutamate (R00260, EC 5.1.1.3). Catalysed by glutamate racemase: murI (MoryE10_32980).
  2-Oxoglutarate <=> L-Glutamate. 2 L-Glutamate + NADP+ <=> L-Glutamine + 2-Oxoglutarate + NADPH + H+ (R00114, EC 1.4.1.13). Catalysed by glutamate synthase (NADPH) small chain: gltD.
  (4R)-4-Hydroxy-2-oxoglutarate <=> L-erythro-4-Hydroxyglutamate. L-erythro-4-Hydroxyglutamate + 2-Oxoglutarate <=> (4R)-4-Hydroxy-2-oxoglutarate + L-Glutamate (R05052, EC 2.6.1.1). Catalysed by aspartate aminotransferase: aspC.
  Glyoxylate <=> Glycolate. Glycolate + Acceptor <=> Glyoxylate + Reduced acceptor (R00476, EC 1.1.99.14). Catalysed by glycolate dehydrogenase FAD-linked subunit: glcD; glycolate dehydrogenase FAD-binding subunit: glcE; glycolate dehydrogenase iron-sulfur subunit: MoryE10_34450.
  L-Serine + Glyoxylate <=> Glycine + Hydroxypyruvate. L-Serine + Pyruvate <=> Hydroxypyruvate + L-Alanine (R00585, EC 2.6.1.51). Catalysed by alanine-glyoxylate transaminase / serine-glyoxylate transaminase / serine-pyruvate transaminase: MoryE10_14710.
  Hydroxypyruvate <=> 2-Hydroxy-3-oxopropanoate (R01394, EC 5.3.1.22). Catalysed by hydroxypyruvate isomerase: hyi (MoryE10_08720).
  Ammonia <=> Hydroxylamine. Ammonia + NAD+ + H2O <=> Hydroxylamine + NADH + H+ (R00143, EC 1.7.99.1). Catalysed by hydroxylamine reductase: hcp (MoryE10_33220).
  Acetate <=> Acetyl adenylate. ATP + Acetate <=> Diphosphate + Acetyl adenylate (R00316, EC 6.2.1.1). Catalysed by acetyl-CoA synthetase: acsA2.
  Acetyl adenylate <=> Acetyl-CoA. Acetyl adenylate + CoA <=> AMP + Acetyl-CoA (R00236, EC 6.2.1.1). Catalysed by acetyl-CoA synthetase: acsA2.
  Acetaldehyde <=> Acetate. Acetaldehyde + NADP+ + H2O <=> Acetate + NADPH + H+ (R00711, EC 1.2.1.-). Catalysed by aldehyde dehydrogenase: aldA (MoryE10_13930).
  Acetyl phosphate <=> Acetate. Acetyl phosphate + H2O <=> Acetate + Orthophosphate (R00317, EC 3.6.1.7). Catalysed by acylphosphatase: acyP (MoryE10_28820).
  L-Cysteate <=> 3-Sulfopyruvate. L-Cysteate + 2-Oxoglutarate <=> 3-Sulfopyruvate + L-Glutamate (R02433, EC 2.6.1.1). Catalysed by aspartate aminotransferase: aspC.
  D-Alanine <=> D-Alanyl-D-alanine. ATP + 2 D-Alanine <=> ADP + Orthophosphate + D-Alanyl-D-alanine (R01150, EC 6.3.2.4). Catalysed by D-alanine-D-alanine ligase: ddlB (MoryE10_28440).
  3-Sulfinylpyruvate <=> 3-Sulfino-L-alanine. 3-Sulfino-L-alanine + 2-Oxoglutarate <=> 3-Sulfinylpyruvate + L-Glutamate (R02619, EC 2.6.1.1). Catalysed by aspartate aminotransferase: aspC.
  Mercaptopyruvate <=> L-Cysteine. L-Cysteine + 2-Oxoglutarate <=> Mercaptopyruvate + Glutamate (R00896, EC 2.6.1.1). Catalysed by aspartate aminotransferase: aspC.
  Oxaloacetate <=> Phosphoenolpyruvate. Diphosphate + Oxaloacetate <=> Orthophosphate + Phosphoenolpyruvate + CO2 (R00346, EC 4.1.1.38). Catalysed by phosphoenolpyruvate carboxykinase (diphosphate): MoryE10_04160.
  Phosphoenolpyruvate <=> Pyruvate. Nucleoside triphosphate + Pyruvate <=> NDP + Phosphoenolpyruvate (R02320, EC 2.7.1.40). Catalysed by pyruvate kinase: pykA.
  Oxaloacetate <=> L-Aspartate. L-Aspartate + H2O + Oxygen <=> Oxaloacetate + Ammonia + Hydrogen peroxide (R00357, EC 1.4.3.16). Catalysed by L-aspartate oxidase: nadB.
  Oxaloacetate <=> Pyruvate. Oxaloacetate + 2 Sodium cation <=> Pyruvate + CO2 + 2 Sodium cation (R12212, EC 7.2.4.2). Catalysed by oxaloacetate decarboxylase (Na+ extruding) subunit alpha: MoryE10_17840; oxaloacetate decarboxylase (Na+ extruding) subunit gamma: MoryE10_17830; carboxybiotin decarboxylase: MoryE10_17850.
  2-Oxoglutarate <=> Succinyl-CoA. 2-Oxoglutarate + CoA + NAD+ <=> Succinyl-CoA + CO2 + NADH + H+ (R08549, EC 1.2.1.105). Catalysed by 2-oxoglutarate dehydrogenase E1 component: sucA; dihydrolipoyl dehydrogenase: lpdA.
  Phenylpyruvate <=> 2-Hydroxy-3-phenylpropenoate (R01378, EC 5.3.2.1). Catalysed by phenylpyruvate tautomerase: MoryE10_18470.
  3-(4-Hydroxyphenyl)pyruvate <=> 2-Hydroxy-3-(4-hydroxyphenyl)propenoate (R03342, EC 5.3.2.1). Catalysed by phenylpyruvate tautomerase: MoryE10_18470.
  Mandelonitrile <=> Prunasin. Prunasin + H2O <=> Mandelonitrile + D-Glucose (R02558, EC 3.2.1.21). Catalysed by beta-glucosidase: MoryE10_26040.
  Prunasin <=> Amygdalin. Prunasin + D-Glucose <=> Amygdalin + H2O (R02985, EC 3.2.1.21). Catalysed by beta-glucosidase: MoryE10_26040.
  Quercetin <=> Isoquercitrin. Isoquercitrin + H2O <=> Quercetin + beta-D-Glucose (R13065, EC 3.2.1.21). Catalysed by beta-glucosidase: MoryE10_26040.
  D-Fructose 6-phosphate <=> D-Fructose 1,6-bisphosphate. Diphosphate + D-Fructose 6-phosphate <=> Orthophosphate + D-Fructose 1,6-bisphosphate (R00764, EC 2.7.1.90). Catalysed by diphosphate-dependent phosphofructokinase: pfk (MoryE10_23740).
  GTP <=> GMP. GTP + H2O <=> GMP + Diphosphate (R00426, EC 3.6.1.9). Catalysed by nucleoside triphosphate diphosphatase: MoryE10_07480.
  GTP <=> Guanosine 3'-diphosphate 5'-triphosphate. ATP + GTP <=> AMP + Guanosine 3'-diphosphate 5'-triphosphate (R00429, EC 2.7.6.5). Catalysed by GTP diphosphokinase / guanosine-3',5'-bis(diphosphate) 3'-diphosphatase: spoT (MoryE10_30380).
  Guanosine 3',5'-bis(diphosphate) <=> GDP. Guanosine 3',5'-bis(diphosphate) + H2O <=> GDP + Diphosphate (R00336, EC 3.1.7.2). Catalysed by GTP diphosphokinase / guanosine-3',5'-bis(diphosphate) 3'-diphosphatase: spoT.
  GDP <=> GTP. GTP + Pyruvate <=> GDP + Phosphoenolpyruvate (R00430, EC 2.7.1.40). Catalysed by pyruvate kinase: pykA.
  GTP <=> 3',5'-Cyclic GMP. GTP <=> 3',5'-Cyclic GMP + Diphosphate (R00434, EC 4.6.1.1). Catalysed by adenylate cyclase, class 1: cyaA (MoryE10_27560).
  Xanthosine 5'-phosphate <=> Xanthosine. Xanthosine 5'-phosphate + H2O <=> Xanthosine + Orthophosphate (R02719, EC 3.1.3.5). Catalysed by 5'-nucleotidase: MoryE10_12920; 5'/3'-nucleotidase: surE.
  Xanthosine <=> Xanthine. Xanthosine + Orthophosphate <=> Xanthine + alpha-D-Ribose 1-phosphate (R02297, EC 2.4.2.1). Catalysed by purine/pyrimidine-nucleoside phosphorylase: MoryE10_14930.
  Deoxyguanosine <=> dGMP. dGMP + H2O <=> Deoxyguanosine + Orthophosphate (R01968, EC 3.1.3.5). Catalysed by 5'-nucleotidase: MoryE10_12920; 5'/3'-nucleotidase: surE.
  Dihydrofolate <=> Folate. Dihydrofolate + NAD+ <=> Folate + NADH + H+ (R02235, EC 1.5.1.3). Catalysed by dihydrofolate reductase: folA.
  Folate <=> Tetrahydrofolate. Tetrahydrofolate + 2 NAD+ <=> Folate + 2 NADH + 2 H+ (R00937, EC 1.5.1.3). Catalysed by dihydrofolate reductase: folA.
  Tetrahydrofolate <=> 10-Formyltetrahydrofolate. L-Methionyl-tRNA + 10-Formyltetrahydrofolate <=> Tetrahydrofolate + N-Formylmethionyl-tRNA (R03940, EC 2.1.2.9). Catalysed by methionyl-tRNA formyltransferase: fmt (MoryE10_29940).
  Folate <=> Tetrahydrofolate. Tetrahydrofolate + 2 NADP+ <=> Folate + 2 NADPH + 2 H+ (R00940, EC 1.5.1.3). Catalysed by dihydrofolate reductase: folA.
  Dihydrofolate <=> Folate. Dihydrofolate + NADP+ <=> Folate + NADPH + H+ (R02236, EC 1.5.1.3). Catalysed by dihydrofolate reductase: folA.
  P1,P4-Bis(5'-adenosyl)tetraphosphate <=> ADP. P1,P4-Bis(5'-adenosyl)tetraphosphate + H2O <=> 2 ADP (R00125, EC 3.6.1.41). Catalysed by bis(5'-nucleosyl)-tetraphosphatase (symmetrical): apaH (MoryE10_00080).
  AMP <=> Adenosine. ATP + Adenosine <=> ADP + AMP (R00185, EC 2.7.1.20). Catalysed by adenosine kinase: MoryE10_07450.
  Adenosine <=> Adenine. Adenosine + Orthophosphate <=> Adenine + alpha-D-Ribose 1-phosphate (R01561, EC 2.4.2.1). Catalysed by purine/pyrimidine-nucleoside phosphorylase: MoryE10_14930.
  AMP <=> Adenine. AMP + Diphosphate <=> Adenine + 5-Phospho-alpha-D-ribose 1-diphosphate (R00190, EC 2.4.2.7). Catalysed by adenine phosphoribosyltransferase: apt (MoryE10_25070).
  ATP <=> AMP. ATP + H2O <=> AMP + Diphosphate (R00087, EC 3.6.1.9). Catalysed by nucleoside triphosphate diphosphatase: MoryE10_07480.
  ATP <=> 3',5'-Cyclic AMP. ATP <=> 3',5'-Cyclic AMP + Diphosphate (R00089, EC 4.6.1.1). Catalysed by adenylate cyclase, class 1: cyaA.
  3',5'-Cyclic AMP <=> AMP. 3',5'-Cyclic AMP + H2O <=> AMP (R00191, EC 3.1.4.53). Catalysed by 3',5'-cyclic-AMP phosphodiesterase: cpdA (MoryE10_20380).
  dATP <=> dADP. dATP + Pyruvate <=> dADP + Phosphoenolpyruvate (R01138, EC 2.7.1.40). Catalysed by pyruvate kinase: pykA.
  dADP <=> dAMP. ATP + dAMP <=> ADP + dADP (R01547, EC 2.7.4.3). Catalysed by adenylate kinase: adk.
  dAMP <=> Deoxyadenosine. dAMP + H2O <=> Deoxyadenosine + Orthophosphate (R02088, EC 3.1.3.5). Catalysed by 5'-nucleotidase: MoryE10_12920; 5'/3'-nucleotidase: surE.
  Cob(I)yrinate a,c diamide <=> Adenosyl cobyrinate a,c diamide. Cob(I)yrinate a,c diamide + ATP <=> Adenosyl cobyrinate a,c diamide + Triphosphate (R05220, EC 2.5.1.17). Catalysed by cob(I)alamin adenosyltransferase: cobO.
  1-(5'-Phosphoribosyl)-5-amino-4-imidazolecarboxamide <=> 5-Amino-4-imidazolecarboxyamide. 1-(5'-Phosphoribosyl)-5-amino-4-imidazolecarboxamide + Diphosphate <=> 5-Amino-4-imidazolecarboxyamide + 5-Phospho-alpha-D-ribose 1-diphosphate (R04378, EC 2.4.2.7). Catalysed by adenine phosphoribosyltransferase: apt.
  Dimethylallyl diphosphate <=> tRNA containing 6-isopentenyladenosine. Dimethylallyl diphosphate + tRNA adenine <=> Diphosphate + tRNA containing 6-isopentenyladenosine (R01122, EC 2.5.1.75). Catalysed by tRNA dimethylallyltransferase: miaA (MoryE10_22800).
  D-Fructose <=> D-Fructose 6-phosphate. ATP + D-Fructose <=> ADP + D-Fructose 6-phosphate (R00760, EC 2.7.1.4). Catalysed by fructokinase: MoryE10_16230.
  D-Fructose 1-phosphate <=> Glycerone phosphate. D-Fructose 1-phosphate <=> Glycerone phosphate + D-Glyceraldehyde (R02568, EC 4.1.2.13). Catalysed by fructose-bisphosphate aldolase, class II: fbaA, fba.
  beta-D-Glucose <=> beta-D-Glucose 6-phosphate. ATP + beta-D-Glucose <=> ADP + beta-D-Glucose 6-phosphate (R01600, EC 2.7.1.2). Catalysed by glucokinase: glk.
  CTP <=> CMP. CTP + H2O <=> CMP + Diphosphate (R00515, EC 3.6.1.9, 3.6.1.-). Catalysed by nucleoside triphosphate diphosphatase: MoryE10_07480; nucleoside triphosphate pyrophosphatase: MoryE10_32820.
  CMP <=> Cytidine. CMP + H2O <=> Cytidine + Orthophosphate (R00511, EC 3.1.3.5). Catalysed by 5'-nucleotidase: MoryE10_12920; 5'/3'-nucleotidase: surE.
  Uracil <=> Cytosine. Cytosine + H2O <=> Uracil + Ammonia (R00974, EC 3.5.4.1). Catalysed by cytosine/creatinine deaminase: codA (MoryE10_24130).
  Cytidine <=> Cytosine. Cytidine + Orthophosphate <=> Cytosine + alpha-D-Ribose 1-phosphate (R02296, EC 2.4.2.2). Catalysed by purine/pyrimidine-nucleoside phosphorylase: MoryE10_14930.
  CDP <=> CMP. ATP + CMP <=> ADP + CDP (R00512, EC 2.7.4.25). Catalysed by CMP/dCMP kinase: cmk (MoryE10_22910).
  dCTP <=> dUTP. dCTP + H2O <=> dUTP + Ammonia (R02325, EC 3.5.4.13). Catalysed by dCTP deaminase: dcd (MoryE10_03570).
  dUDP <=> dUMP. ATP + dUMP <=> ADP + dUDP (R02098, EC 2.7.4.9). Catalysed by dTMP kinase: tmk.
  Glutaconyl-1-CoA <=> Crotonoyl-CoA. Glutaconyl-1-CoA <=> Crotonoyl-CoA + CO2 (R03028, EC 1.3.8.6, 7.2.4.5). Catalysed by carboxybiotin decarboxylase: MoryE10_17850.
  L-Serine <=> 5,10-Methylenetetrahydromethanopterin. L-Serine + 5,6,7,8-Tetrahydromethanopterin <=> 5,10-Methylenetetrahydromethanopterin + Glycine + H2O (R09099, EC 2.1.2.1). Catalysed by glycine hydroxymethyltransferase: glyA.
  N-Acetyl-D-glucosamine <=> N-Acetyl-alpha-D-glucosamine 1-phosphate. N-Acetyl-D-glucosamine + ATP <=> N-Acetyl-alpha-D-glucosamine 1-phosphate + ADP (R08968, EC 2.7.1.162, 2.7.1.-). Catalysed by N-acetylmuramate 1-kinase: MoryE10_25050.
  Chitobiose <=> N-Acetyl-D-glucosamine. Chitobiose + H2O <=> 2 N-Acetyl-D-glucosamine (R00022, EC 3.2.1.52). Catalysed by beta-N-acetylhexosaminidase: nagZ (MoryE10_18450).
  Uroporphyrinogen I <=> Coproporphyrinogen I. Uroporphyrinogen I <=> Coproporphyrinogen I + 4 CO2 (R04972, EC 4.1.1.37). Catalysed by uroporphyrinogen decarboxylase: hemE.
  Heme <=> Heme O. Heme + H2O + trans,trans-Farnesyl diphosphate <=> Heme O + Diphosphate (R07411, EC 2.5.1.141). Catalysed by heme o synthase: cyoE (MoryE10_02760).
  Heme O <=> Heme A. Heme O + H2O + 2 Acceptor <=> Heme A + 2 Reduced acceptor (R07412, EC 1.17.99.9). Catalysed by heme a synthase: MoryE10_13600.
  Hydroxyproline <=> L-1-Pyrroline-3-hydroxy-5-carboxylate. Hydroxyproline + NAD+ <=> L-1-Pyrroline-3-hydroxy-5-carboxylate + NADH + H+ (R03291, EC 1.5.1.2). Catalysed by pyrroline-5-carboxylate reductase: proC.
  Hydroxyproline <=> L-1-Pyrroline-3-hydroxy-5-carboxylate. Hydroxyproline + NADP+ <=> L-1-Pyrroline-3-hydroxy-5-carboxylate + NADPH + H+ (R03293, EC 1.5.1.2). Catalysed by pyrroline-5-carboxylate reductase: proC.
  alpha-D-Ribose 1-phosphate <=> D-Ribose 5-phosphate (R01057, EC 5.4.2.2). Catalysed by phosphoglucomutase: MoryE10_10610.
  UMP <=> UTP. UTP + H2O <=> UMP + Diphosphate (R00662, EC 3.6.1.9, 3.6.1.-). Catalysed by nucleoside triphosphate diphosphatase: MoryE10_07480; nucleoside triphosphate pyrophosphatase: MoryE10_32820.
  UMP <=> Uridine. UMP + H2O <=> Uridine + Orthophosphate (R00963, EC 3.1.3.5). Catalysed by 5'-nucleotidase: MoryE10_12920; 5'/3'-nucleotidase: surE.
  UMP <=> Uracil. UMP + Diphosphate <=> Uracil + 5-Phospho-alpha-D-ribose 1-diphosphate (R00966, EC 2.4.2.9). Catalysed by pyrimidine operon attenuation protein / uracil phosphoribosyltransferase: pyrR (MoryE10_00340).
  Thiamin diphosphate <=> Thiamin monophosphate. Thiamin diphosphate + H2O <=> Thiamin monophosphate + Orthophosphate (R00615, EC 3.6.1.-). Catalysed by ribosome biogenesis GTPase / thiamine phosphate phosphatase: rsgA.
  Thiamin diphosphate <=> Thiamin triphosphate. Thiamin diphosphate + ADP <=> Thiamin triphosphate + AMP (R11319, EC 2.7.4.3). Catalysed by adenylate kinase: adk.
  Inositol 1-phosphate <=> myo-Inositol. Inositol 1-phosphate + H2O <=> myo-Inositol + Orthophosphate (R01185, EC 3.1.3.25). Catalysed by myo-inositol-1(or 4)-monophosphatase: suhB, hisN.
  2-Polyprenyl-6-methoxyphenol <=> 2-Polyprenyl-6-methoxy-1,4-benzoquinone. 2-Polyprenyl-6-methoxyphenol + Oxygen <=> 2-Polyprenyl-6-methoxy-1,4-benzoquinone + H2O (R08773, EC 1.14.13.-). Catalysed by 2-octaprenyl-6-methoxyphenol hydroxylase: ubiH.
  2-Polyprenyl-6-methoxy-1,4-benzoquinone <=> 2-Polyprenyl-3-methyl-6-methoxy-1,4-benzoquinone. 2-Polyprenyl-6-methoxy-1,4-benzoquinone + S-Adenosyl-L-methionine <=> 2-Polyprenyl-3-methyl-6-methoxy-1,4-benzoquinone + S-Adenosyl-L-homocysteine (R08774). Catalysed by demethylmenaquinone methyltransferase / 2-methoxy-6-polyprenyl-1,4-benzoquinol methylase: ubiE.
  Links Ubiquinol and Ubiquinone. 2 Ubiquinol + Oxygen + 4 H+ <=> 2 Ubiquinone + 2 H2O + 4 H+ (R11325, EC 7.1.1.7). Catalysed by cytochrome bd ubiquinol oxidase subunit I: cydA_1 (MoryE10_09100), cydA_2 (MoryE10_18620); cytochrome bd ubiquinol oxidase subunit II: cydB_1 (MoryE10_09110), cydB_2 (MoryE10_18640).
  meso-2,6-Diaminoheptanedioate <=> UDP-N-acetylmuramoyl-L-alanyl-gamma-D-glutamyl-meso-2,6-diaminopimelate. ATP + UDP-N-acetylmuramoyl-L-alanyl-D-glutamate + meso-2,6-Diaminoheptanedioate <=> ADP + Orthophosphate + UDP-N-acetylmuramoyl-L-alanyl-gamma-D-glutamyl-meso-2,6-diaminopimelate (R02788, EC 6.3.2.13). Catalysed by UDP-N-acetylmuramoyl-L-alanyl-D-glutamate--2,6-diaminopimelate ligase: murE (MoryE10_28520).
  UDP-N-acetylmuramoyl-L-alanyl-gamma-D-glutamyl-meso-2,6-diaminopimelate <=> UDP-N-acetylmuramoyl-L-alanyl-D-glutamyl-6-carboxy-L-lysyl-D-alanyl-D-alanine. ATP + UDP-N-acetylmuramoyl-L-alanyl-gamma-D-glutamyl-meso-2,6-diaminopimelate + D-Alanyl-D-alanine <=> ADP + Orthophosphate + UDP-N-acetylmuramoyl-L-alanyl-D-glutamyl-6-carboxy-L-lysyl-D-alanyl-D-alanine (R04617, EC 6.3.2.10). Catalysed by UDP-N-acetylmuramoyl-tripeptide--D-alanyl-D-alanine ligase: murF (MoryE10_28510).
  UDP-N-acetylmuramoyl-L-alanyl-D-glutamyl-6-carboxy-L-lysyl-D-alanyl-D-alanine <=> Undecaprenyl-diphospho-N-acetylmuramoyl-L-alanyl-D-glutamyl-meso-2,6-diaminopimeloyl-D-alanyl-D-alanine. UDP-N-acetylmuramoyl-L-alanyl-D-glutamyl-6-carboxy-L-lysyl-D-alanyl-D-alanine + di-trans,poly-cis-Undecaprenyl phosphate <=> UMP + Undecaprenyl-diphospho-N-acetylmuramoyl-L-alanyl-D-glutamyl-meso-2,6-diaminopimeloyl-D-alanyl-D-alanine (R05630, EC 2.7.8.13). Catalysed by phospho-N-acetylmuramoyl-pentapeptide-transferase: mraY (MoryE10_28500).

This pathway is Metabolic pathways - Methylogaea oryzae.
KEGG pathway moz01100
